Arginine and proline metabolism in Shewanella baltica
Subsystem of Shewanella_baltica_S32_bc27_testmultiplegenomes (TheMEMOLab/SalmonMicrobialGenomeAtlas_SMGA), a genome-scale metabolic model of Shewanella baltica. It holds 27 reactions and 44 genes.
The model file names no subsystems; reactions are grouped by the subsystem or pathway that their identifiers have in BiGG, VMH, KEGG or MetaCyc, so a group may be only a fragment of its pathway.

1. urea 1 carboxylate amidohydrolase (R_rxn00002), EC 3.5.1.54
   H2O + 3 H+ + Allophanate => 2 CO2 + 2 Ammonium  (cytosol)
   Genes: Shewanella_baltica_S32_bc27__testmultiplegenomes.RAST.CDS.11

2. L arginine carboxy lyase agmatine forming (R_rxn00405), EC 4.1.1.19
   H+ + L-Arginine => CO2 + Agmatine  (cytosol)
   Genes: Shewanella_baltica_S32_bc27__testmultiplegenomes.RAST.CDS.1792

3. Agmatine iminohydrolase (R_rxn01029), EC 3.5.3.12
   H2O + Agmatine => Ammonium + ncptrc  (cytosol)
   Genes: Shewanella_baltica_S32_bc27__testmultiplegenomes.RAST.CDS.3324

4. L ornithine carboxy lyase putrescine forming (R_rxn00470), EC 4.1.1.17
   H+ + Ornithine => CO2 + Putrescine  (cytosol)
   Genes: Shewanella_baltica_S32_bc27__testmultiplegenomes.RAST.CDS.4157 or Shewanella_baltica_S32_bc27__testmultiplegenomes.RAST.CDS.3959

5. glutamate putrescine ligase (R_rxn05123), EC 6.3.1.11
   ATP + L-Glutamate + Putrescine => H+ + ADP + Phosphate + Gamma-glutamyl-putrescine  (cytosol)
   Genes: Shewanella_baltica_S32_bc27__testmultiplegenomes.RAST.CDS.1168

6. succinyl CoA L arginine N2 succinyltransferase (R_rxn00601), EC 2.3.1.109
   Succinyl-CoA + L-Arginine => H+ + CoA + N2-Succinyl-L-arginine  (cytosol)
   Genes: Shewanella_baltica_S32_bc27__testmultiplegenomes.RAST.CDS.605

7. N2 succinyl L arginine iminohydrolase decarboxylating (R_rxn02927), EC 2.6.1.69, 3.5.3.23
   2 H2O + 2 H+ + N2-Succinyl-L-arginine => CO2 + 2 Ammonium + N2-Succinyl-L-ornithine  (cytosol)
   Genes: Shewanella_baltica_S32_bc27__testmultiplegenomes.RAST.CDS.2598

8. N2 succinyl L ornithine 2 oxoglutarate 5 aminotransferase (R_rxn02944), EC 2.6.1.13, 2.6.1.81
   2-Oxoglutarate + N2-Succinyl-L-ornithine <=> L-Glutamate + N2-Succinyl-L-glutamate 5-semialdehyde  (cytosol)
   Genes: Shewanella_baltica_S32_bc27__testmultiplegenomes.RAST.CDS.604

9. ATP L glutamate 5 phosphotransferase (R_rxn00179), EC 2.7.2.11
   ATP + L-Glutamate => ADP + L-Glutamate 5-phosphate  (cytosol)
   Genes: Shewanella_baltica_S32_bc27__testmultiplegenomes.RAST.CDS.3514 or Shewanella_baltica_S32_bc27__testmultiplegenomes.RAST.CDS.4388

10. L glutamate 5 semialdehyde NADP plus 5 oxidoreductase phosphorylating (R_rxn02373), EC 1.2.1.41
   H+ + NADPH + L-Glutamate 5-phosphate => Phosphate + NADP+ + L-Glutamate 5-semialdehyde  (cytosol)
   Genes: Shewanella_baltica_S32_bc27__testmultiplegenomes.RAST.CDS.4389 or Shewanella_baltica_S32_bc27__testmultiplegenomes.RAST.CDS.3513

11. L Glutamate 5 semialdehyde NAD plus oxidoreductase (R_rxn00183), EC 1.2.1.88, 1.5.1.12
   H2O + NAD+ + L-Glutamate 5-semialdehyde => 2 H+ + NADH + L-Glutamate  (cytosol)
   Genes: Shewanella_baltica_S32_bc27__testmultiplegenomes.RAST.CDS.866

12. acetyl CoA L glutamate N acetyltransferase (R_rxn00192), EC 2.3.1.1
   L-Glutamate + Acetyl-CoA => H+ + CoA + N-Acetyl-L-glutamate  (cytosol)
   Genes: Shewanella_baltica_S32_bc27__testmultiplegenomes.RAST.CDS.404 or (Shewanella_baltica_S32_bc27__testmultiplegenomes.RAST.CDS.2535 or Shewanella_baltica_S32_bc27__testmultiplegenomes.RAST.CDS.3653 or Shewanella_baltica_S32_bc27__testmultiplegenomes.RAST.CDS.3391 or Shewanella_baltica_S32_bc27__testmultiplegenomes.RAST.CDS.942 or Shewanella_baltica_S32_bc27__testmultiplegenomes.RAST.CDS.1834 or Shewanella_baltica_S32_bc27__testmultiplegenomes.RAST.CDS.254 or Shewanella_baltica_S32_bc27__testmultiplegenomes.RAST.CDS.3659 or Shewanella_baltica_S32_bc27__testmultiplegenomes.RAST.CDS.2533 or Shewanella_baltica_S32_bc27__testmultiplegenomes.RAST.CDS.1838 or Shewanella_baltica_S32_bc27__testmultiplegenomes.RAST.CDS.3724 or Shewanella_baltica_S32_bc27__testmultiplegenomes.RAST.CDS.178 or Shewanella_baltica_S32_bc27__testmultiplegenomes.RAST.CDS.2905 or Shewanella_baltica_S32_bc27__testmultiplegenomes.RAST.CDS.1456 or Shewanella_baltica_S32_bc27__testmultiplegenomes.RAST.CDS.2612 or Shewanella_baltica_S32_bc27__testmultiplegenomes.RAST.CDS.1378 or Shewanella_baltica_S32_bc27__testmultiplegenomes.RAST.CDS.1674 or Shewanella_baltica_S32_bc27__testmultiplegenomes.RAST.CDS.835 or Shewanella_baltica_S32_bc27__testmultiplegenomes.RAST.CDS.1273)

13. ATP N acetyl L glutamate 5 phosphotransferase (R_rxn01917), EC 2.7.2.8
   ATP + N-Acetyl-L-glutamate <=> ADP + N-Acetyl-L-glutamyl 5-phosphate  (cytosol)
   Genes: Shewanella_baltica_S32_bc27__testmultiplegenomes.RAST.CDS.4197

14. N acetyl L glutamate 5 semialdehyde NADP plus 5 oxidoreductase phosphrylating (R_rxn02465), EC 1.2.1.38
   H+ + NADPH + N-Acetyl-L-glutamyl 5-phosphate => Phosphate + NADP+ + N-Acetyl-L-glutamate 5-semialdehyde  (cytosol)
   Genes: Shewanella_baltica_S32_bc27__testmultiplegenomes.RAST.CDS.4198

15. N succinyl L glutamate amidohydrolase (R_rxn00291), EC 3.5.1.96
   H2O + N2-Succinyl-L-glutamate <=> L-Glutamate + Succinate  (cytosol)
   Genes: Shewanella_baltica_S32_bc27__testmultiplegenomes.RAST.CDS.2129

16. 4 Glutamylaminobutanoate amidohydrolase (R_rxn05128), EC 3.5.1.94
   H2O + Gamma-glutamyl-gamma aminobutyric acid <=> L-Glutamate + 4-Aminobutanoate  (cytosol)
   Genes: Shewanella_baltica_S32_bc27__testmultiplegenomes.RAST.CDS.1167

17. R03314 (R_rxn02374)
   L-Glutamate 5-semialdehyde => H2O + H+ + 1-Pyrroline-5-carboxylate  (cytosol)
   Genes: unknown gene

18. L Proline NAD plus 5 oxidoreductase (R_rxn00929), EC 1.5.1.2
   NAD+ + L-Proline <=> 2 H+ + NADH + 1-Pyrroline-5-carboxylate  (cytosol)
   Genes: Shewanella_baltica_S32_bc27__testmultiplegenomes.RAST.CDS.1352

19. L Proline NADP plus 5 oxidoreductase (R_rxn00931), EC 1.5.1.2
   NADP+ + L-Proline <=> 2 H+ + NADPH + 1-Pyrroline-5-carboxylate  (cytosol)
   Genes: Shewanella_baltica_S32_bc27__testmultiplegenomes.RAST.CDS.1352

20. Proline dehydrogenase (R_rxn09188), EC 1.5.99.8
   FAD + L-Proline <=> FADH2 + 1-Pyrroline-5-carboxylate  (cytosol)
   Genes: Shewanella_baltica_S32_bc27__testmultiplegenomes.RAST.CDS.866

21. N succinyl L glutamate 5 semialdehyde NAD plus oxidoreductase (R_rxn03422), EC 1.2.1.-, 1.2.1.71
   H2O + NAD+ + N2-Succinyl-L-glutamate 5-semialdehyde => 2 H+ + NADH + N2-Succinyl-L-glutamate  (cytosol)
   Genes: Shewanella_baltica_S32_bc27__testmultiplegenomes.RAST.CDS.606

22. Carbamoyl phosphate L ornithine carbamoyltransferase (R_rxn01019), EC 2.1.3.3
   Carbamoyl phosphate + Ornithine => H+ + Phosphate + L-Citrulline  (cytosol)
   Genes: Shewanella_baltica_S32_bc27__testmultiplegenomes.RAST.CDS.4196

23. 4 Aminobutyraldehyde NAD plus oxidoreductase (R_rxn01459), EC 1.2.1.3
   H2O + NADP+ + 4-Aminobutanal => 2 H+ + NADPH + 4-Aminobutanoate  (cytosol)
   Genes: Shewanella_baltica_S32_bc27__testmultiplegenomes.RAST.CDS.265 or Shewanella_baltica_S32_bc27__testmultiplegenomes.RAST.CDS.1001

24. 4 aminobutanal NAD plus 1 oxidoreductase (R_rxn01851), EC 1.2.1.-, 1.2.1.19, 1.2.1.3
   H2O + NAD+ + 4-Aminobutanal => 2 H+ + NADH + 4-Aminobutanoate  (cytosol)
   Genes: Shewanella_baltica_S32_bc27__testmultiplegenomes.RAST.CDS.265 or Shewanella_baltica_S32_bc27__testmultiplegenomes.RAST.CDS.1001

25. Creatinine iminohydrolase (R_rxn02090), EC 3.5.4.1, 3.5.4.21
   H2O + H+ + Creatinine <=> Ammonium + methhydntn  (cytosol)
   Genes: Shewanella_baltica_S32_bc27__testmultiplegenomes.RAST.CDS.1303

26. R07417 (R_rxn05126), EC 1.2.1.-
   H2O + NAD+ + Gamma-glutamyl-gamma-butyraldehyde => 2 H+ + NADH + Gamma-glutamyl-gamma aminobutyric acid  (cytosol)
   Genes: Shewanella_baltica_S32_bc27__testmultiplegenomes.RAST.CDS.1159

27. R07418 (R_rxn05127), EC 1.2.1.-
   H2O + NADP+ + Gamma-glutamyl-gamma-butyraldehyde => 2 H+ + NADPH + Gamma-glutamyl-gamma aminobutyric acid  (cytosol)
   Genes: Shewanella_baltica_S32_bc27__testmultiplegenomes.RAST.CDS.1159